One subsystem of AGORA 1.03 Alloprevotella tannerae ATCC 51259, a genome-scale metabolic model of Alloprevotella tannerae ATCC 51259: 4 reactions and 7 genes.

reaction | equation | compartment | EC | gene rule | PMID
Alanine Racemase | L-alanine <=> D-alanine | cytosol | 5.1.1.1 | g.2651.peg.954 | -
D-alanine--D-alanine ligase (EC 6.3.2.4) | 2 D-alanine + ATP => ADP + D-Alanyl-D-alanine + H+ + phosphate | cytosol | - | unknown gene | -
L-aspartase | L-aspartate(1-) => Fumarate + Ammonium | cytosol | 4.3.1.1 | g.2651.peg.456 or g.2651.peg.3909 | -
Aspartate Transaminase | 2-Oxoglutarate + L-aspartate(1-) <=> L-glutamate(1-) + Oxaloacetate | cytosol | 2.6.1.1 | g.2651.peg.4433 or g.2651.peg.3447 or g.2651.peg.4730 or g.2651.peg.2698 | -

Genes: g.2651.peg.954, g.2651.peg.456, g.2651.peg.3909, g.2651.peg.4433, g.2651.peg.3447, g.2651.peg.4730, g.2651.peg.2698

Subsystem: Alanine and aspartate metabolism